Alanine and Aspartate Metabolism in an organism or community that the file does not name
Subsystem of TorientalisShintoku (maureencarey/paradigm), a genome-scale metabolic model of an organism or community that the file does not name. It holds 5 reactions and 4 genes.
The model file names no subsystems; reactions are grouped by the subsystem or pathway that their identifiers have in BiGG, VMH, KEGG or MetaCyc, so a group may be only a fragment of its pathway.

- L-Aspartyl-tRNA(Asn) + ATP + L-Glutamine + H2O => ADP + L-Asparaginyl-tRNA(Asn) + L-Glutamate + H+ + Phosphate in the cytosol. Aspartyl-tRNA(Asn) amidotransferase (EC 6.3.5.6), encoded by TOT_010001200-t26_1-p1 and TOT_040000048-t26_1-p1.
- 2-Oxoglutarate + L-Aspartate => L-Glutamate + Oxaloacetate in the cytosol. Aspartate transaminase (EC 2.6.1.1), encoded by TOT_020000031-t26_1-p1.
- L-Alanine + Oxaloacetate => L-Aspartate + Pyruvate in the cytosol. E L-alanine-alpha-keto acid aminotransferase (EC 2.6.1.12), no gene assigned.
- L-Aspartate + ATP + L-Glutamine + H2O => AMP + L-Asparagine + L-Glutamate + H+ + Diphosphate in the cytosol. Asparagine synthase (glutamine-hydrolysing) (EC 6.3.5.4), encoded by TOT_010000365-t26_1-p1.
- L-Aspartate + ATP + Ammonium => AMP + L-Asparagine + H+ + Diphosphate in the cytosol. Asparagine synthetase (EC 6.3.5.4, 6.3.1.1), no gene assigned.